# Peptidoglycan biosynthesis - Rhodococcus sp. RCBS9
KEGG pathway rhrc00550
Organism: Rhodococcus sp. RCBS9 (Prokaryotes > Bacteria > Actinomycetota > Rhodococcus)
The steps and any description are KEGG's general ones. This genome's genes are matched to them by orthology.
Only part of this genome's gene assignments is listed here.
Class: Metabolism > Glycan biosynthesis and metabolism

Reactions
* UDP-N-acetyl-alpha-D-glucosamine => UDP-N-acetyl-3-(1-carboxyvinyl)-D-glucosamine. Phosphoenolpyruvate + UDP-N-acetyl-alpha-D-glucosamine <=> UDP-N-acetyl-3-(1-carboxyvinyl)-D-glucosamine + Orthophosphate (R00660, EC 2.5.1.7). Catalysed by UDP-N-acetylglucosamine 1-carboxyvinyltransferase: murA (P0M12_01575).
* UDP-N-acetylmuramoyl-L-alanine => UDP-N-acetylmuramoyl-L-alanyl-D-glutamate. ATP + UDP-N-acetylmuramoyl-L-alanine + D-Glutamate <=> ADP + Orthophosphate + UDP-N-acetylmuramoyl-L-alanyl-D-glutamate (R02783, EC 6.3.2.9). Catalysed by UDP-N-acetylmuramoylalanine--D-glutamate ligase: murD (P0M12_29265).
* UDP-N-acetylmuramoyl-L-alanyl-gamma-D-glutamyl-L-lysine + D-Alanyl-D-alanine => UDPMurNAc(oyl-L-Ala-D-gamma-Glu-L-Lys-D-Ala-D-Ala). ATP + UDP-N-acetylmuramoyl-L-alanyl-gamma-D-glutamyl-L-lysine + D-Alanyl-D-alanine <=> ADP + Orthophosphate + UDPMurNAc(oyl-L-Ala-D-gamma-Glu-L-Lys-D-Ala-D-Ala) (R04573, EC 6.3.2.10). Catalysed by UDP-N-acetylmuramoyl-tripeptide--D-alanyl-D-alanine ligase: P0M12_29275.
* MurAc(oyl-L-Ala-D-gamma-Glu-L-Lys-D-Ala-D-Ala)-diphospho-undecaprenol => Undecaprenyl-diphospho-N-acetylmuramoyl-(N-acetylglucosamine)-L-alanyl-gamma-D-glutamyl-L-lysyl-D-alanyl-D-alanine. MurAc(oyl-L-Ala-D-gamma-Glu-L-Lys-D-Ala-D-Ala)-diphospho-undecaprenol + UDP-N-acetyl-alpha-D-glucosamine <=> Undecaprenyl-diphospho-N-acetylmuramoyl-(N-acetylglucosamine)-L-alanyl-gamma-D-glutamyl-L-lysyl-D-alanyl-D-alanine + UDP (R05662, EC 2.4.1.227). Catalysed by UDP-N-acetylglucosamine--N-acetylmuramyl-(pentapeptide) pyrophosphoryl-undecaprenol N-acetylglucosamine transferase: murG (P0M12_29255).
* UDP-N-acetylmuramoyl-L-alanyl-D-glutamate => UDP-N-acetylmuramoyl-L-alanyl-gamma-D-glutamyl-meso-2,6-diaminopimelate. ATP + UDP-N-acetylmuramoyl-L-alanyl-D-glutamate + meso-2,6-Diaminoheptanedioate <=> ADP + Orthophosphate + UDP-N-acetylmuramoyl-L-alanyl-gamma-D-glutamyl-meso-2,6-diaminopimelate (R02788, EC 6.3.2.13). Catalysed by UDP-N-acetylmuramoyl-L-alanyl-D-glutamate--2,6-diaminopimelate ligase: P0M12_29280.
* UDP-N-acetylmuramoyl-L-alanyl-gamma-D-glutamyl-meso-2,6-diaminopimelate + D-Alanyl-D-alanine => UDP-N-acetylmuramoyl-L-alanyl-D-glutamyl-6-carboxy-L-lysyl-D-alanyl-D-alanine. ATP + UDP-N-acetylmuramoyl-L-alanyl-gamma-D-glutamyl-meso-2,6-diaminopimelate + D-Alanyl-D-alanine <=> ADP + Orthophosphate + UDP-N-acetylmuramoyl-L-alanyl-D-glutamyl-6-carboxy-L-lysyl-D-alanyl-D-alanine (R04617, EC 6.3.2.10). Catalysed by UDP-N-acetylmuramoyl-tripeptide--D-alanyl-D-alanine ligase: P0M12_29275.
* Undecaprenyl-diphospho-N-acetylmuramoyl-L-alanyl-D-glutamyl-meso-2,6-diaminopimeloyl-D-alanyl-D-alanine => Undecaprenyl-diphospho-N-acetylmuramoyl-(N-acetylglucosamine)-L-alanyl-D-glutamyl-meso-2,6-diaminopimeloyl-D-alanyl-D-alanine. Undecaprenyl-diphospho-N-acetylmuramoyl-L-alanyl-D-glutamyl-meso-2,6-diaminopimeloyl-D-alanyl-D-alanine + UDP-N-acetyl-alpha-D-glucosamine <=> Undecaprenyl-diphospho-N-acetylmuramoyl-(N-acetylglucosamine)-L-alanyl-D-glutamyl-meso-2,6-diaminopimeloyl-D-alanyl-D-alanine + UDP (R05032, EC 2.4.1.227). Catalysed by UDP-N-acetylglucosamine--N-acetylmuramyl-(pentapeptide) pyrophosphoryl-undecaprenol N-acetylglucosamine transferase: murG.

Other genes on the map
* P0M12_22050: M15 family metallopeptidase [K07260; EC 3.4.17.14]
